# 1-Acyl-sn-glycero-3-phosphoethanolamine (N-C14:0) metabolism (SMP0677081)

Organism: Escherichia coli (strain 55989 / EAEC)
Category: Metabolite Pathway / Metabolic
Propagated by homology from SMP0653278

## Description
The metabolism of 1-Acyl-sn-glycero-3-phosphoethanolamine compounds represents a tightly coordinated sequence of biosynthetic and degradative processes that connect lipid metabolism with central carbon pathways such as glycolysis. The pathway typically begins with the formation of glycerol 3-phosphate, generated through the NADPH-dependent reduction of dihydroxyacetone phosphate (DHAP) by glycerol-3-phosphate dehydrogenase, linking the lipid pathway to glycolytic intermediates. This glycerol 3-phosphate then serves as a foundational scaffold for phospholipid biosynthesis. In the first acylation step, glycerol-3-phosphate acyltransferase transfers an acyl group from a corresponding acyl-CoA (such as lauroyl-, myristoyl-, or palmitoyl-CoA) to the sn-1 position, producing a lysophosphatidic acid (LysoPA) species. A second acyl chain, typically unsaturated, is added at the sn-2 position by 1-acylglycerol-3-phosphate O-acyltransferase, forming a fully acylated phosphatidic acid (PA). This PA is then activated by CDP-diglyceride synthetase using cytidine triphosphate (CTP) to yield CDP-diacylglycerol (CDP-DG), a key intermediate in the biosynthesis of phospholipids. Through the action of phosphatidylserine synthase, L-serine is incorporated to form phosphatidylserine (PS), which is subsequently decarboxylated by phosphatidylserine decarboxylase to produce phosphatidylethanolamine (PE). This PE can then undergo N-acylation of its ethanolamine headgroup, catalyzed by phospholipase A1, which transfers an additional acyl group (often saturated) from an acyl-CoA to form 1-Acyl-sn-glycero-3-phosphoethanolamine (N-acyl-PE). At this point, the N-acyl-PE molecule may function as a membrane-associated signaling or structural lipid. However, it can also be routed back into central metabolism. Glycerophosphoryl diester phosphodiesterase hydrolyzes the compound to yield 1-acyl-sn-glycerol 3-phosphate, ethanolamine, and a proton. The liberated ethanolamine is further catabolized by ethanolamine ammonia-lyase, which converts it into acetaldehyde and ammonia. Acetaldehyde is then oxidized by acetaldehyde dehydrogenase in the presence of NAD⁺ and Coenzyme A to form acetyl-CoA, a core metabolic intermediate that feeds directly into the TCA cycle or glycolysis via the acetyl-CoA.

## References
PMID 19165319